Cardiolipin Biosynthesis CL(20:4(5Z,8Z,11Z,14Z)/18:4(6Z,9Z,12Z,15Z)/20:5(5Z,8Z,11Z,14Z,17Z)/20:3(11Z,14Z,17Z)) (SMP0707699)

Organism: Rattus norvegicus
Category: Metabolite Pathway / Metabolic

Description:
Cardiolipin (CL) is an important component of the inner mitochondrial membrane where it constitutes about 20% of the total lipid composition. It is essential for the optimal function of numerous enzymes that are involved in mitochondrial energy metabolism (Wikipedia). Cardiolipin biosynthesis occurs mainly in the mitochondria, but there also exists an alternative synthesis route for CDP-diacylglycerol that takes place in the endoplasmic reticulum. This second route may supplement this pathway. All membrane-localized enzymes are coloured dark green in the image. First, dihydroxyacetone phosphate (or glycerone phosphate) from glycolysis is used by the cytosolic enzyme glycerol-3-phosphate dehydrogenase [NAD(+)] to synthesize sn-glycerol 3-phosphate. Second, the mitochondrial outer membrane enzyme glycerol-3-phosphate acyltransferase esterifies an acyl-group to the sn-1 position of sn-glycerol 3-phosphate to form 1-acyl-sn-glycerol 3-phosphate (lysophosphatidic acid or LPA). Third, the enzyme 1-acyl-sn-glycerol-3-phosphate acyltransferase converts LPA into phosphatidic acid (PA or 1,2-diacyl-sn-glycerol 3-phosphate) by esterifying an acyl-group to the sn-2 position of the glycerol backbone. PA is then transferred to the inner mitochondrial membrane to continue cardiolipin synthesis. Fourth, magnesium-dependent phosphatidate cytidylyltransferase catalyzes the conversion of PA into CDP-diacylglycerol. Fifth, CDP-diacylglycerol--glycerol-3-phosphate 3-phosphatidyltransferase synthesizes phosphatidylglycerophosphate (PGP). Sixth, phosphatidylglycerophosphatase and protein-tyrosine phosphatase dephosphorylates PGP to form phosphatidylglycerol (PG). Last, cardiolipin synthase catalyzes the synthesis of cardiolipin by transferring a phosphatidyl group from a second CDP-diacylglycerol to PG. It requires a divalent metal cation cofactor.

References:
PMID 15057822, PMID 22673903, PMID 15489334, PMID 15632090